Path2Models BMID000000142053: Porphyrin and chlorophyll metabolism
Organism: Edwardsiella tarda (strain FL6-60)
49 reactions and 37 genes.
The model assigns no subsystems; reactions are grouped by the KEGG pathway of their KEGG reaction, so a group may be only a fragment of its pathway. Arrows are two-way because the pipeline did not curate directions.

reaction | equation | compartment | EC | gene rule | PMID
MNXR59751_i: Bilirubin beta-diglucuronide glucuronosohydrolase | bis(beta-glucosyluronate)bilirubin + 2 H2O + 3 AH2 <-> 2 D-glucopyranuronate + 3 an oxidized electron acceptor + D-Urobilinogen | intracellular | 1.-.-.-, 3.2.1.31 | ETAF_2751 | -
MNXR55401_i: protoheme ferro-lyase (protoporphyrin-forming) | 2 H(+) + heme b <-> Fe(2+) + Protoporphyrin | intracellular | 4.99.1.1 | ETAF_0956 | -
MNXR55914_i: S-Adenosyl-L-methionine:uroporphyrin-III C-methyltransferase | H(+) + 2 H(+) + siroheme <-> Fe(2+) + sirohydrochlorin | intracellular | 4.99.1.4 | ETAF_2944 | -
MNXR32398_i: S-Adenosyl-L-methionine:uroporphyrin-III C-methyltransferase | H(+) + NADH(2-) + sirohydrochlorin <-> NAD(+) + dihydrosirohydrochlorin | intracellular | 1.3.1.76, 2.1.1.107 | ETAF_2944 | -
MNXR32574_i: S-adenosyl-L-methionine:uroporphyrin-III C-methyltransferase | H(+) + 2 S-adenosyl-L-homocysteine + dihydrosirohydrochlorin <-> 2 S-adenosyl-L-methionine + uroporphyrinogen III(8-) | intracellular | 2.1.1.107 | ETAF_0088 or ETAF_2944 | -
MNXR1273_i: coproporphyrinogen-III:S-adenosyl-L-methionine oxidoreductase(decarboxylating) | 2 CO(2) + 2 5'-deoxyadenosine + protoporphyrinogen(2-) + 2 L-methionine zwitterion <-> 2 S-adenosyl-L-methionine + coproporphyrinogen III(4-) | intracellular | 1.3.99.22 | ETAF_0234 or ETAF_1620 or ETAF_3160 or ETAF_1051 | -
MNXR59918_i: S-adenosyl-L-methionine:cobalt-factor-II C20-methyltransferase | H(+) + S-adenosyl-L-homocysteine + cobalt-factor III <-> S-adenosyl-L-methionine + cobalt-sirohydrochlorin | intracellular | 2.1.1.151 | ETAF_1802 | -
MNXR30917_i: R05809 | S-adenosyl-L-homocysteine + cobalt-precorrin 4 <-> S-adenosyl-L-methionine + cobalt-precorrin 3 | intracellular | 2.1.1.131 | ETAF_1805 | -
MNXR30918_i: cobalt-precorrin-4 methyltransferase | H(+) + S-adenosyl-L-homocysteine + cobalt-precorrin 5 <-> S-adenosyl-L-methionine + cobalt-precorrin 4 | intracellular | 2.1.1.133 | ETAF_1807 | -
MNXR60512_i: R07774 | CO(2) + S-adenosyl-L-homocysteine + cobalt-precorrin-7 <-> S-adenosyl-L-methionine + cobalt-dihydro-precorrin 6 | intracellular | 2.1.1.- | ETAF_1809 | -
MNXR60513_i: S-adenosyl-L-methionine:precorrin-7 C15-methyltransferase (C-12-decarboxylating) | H(+) + S-adenosyl-L-homocysteine + cobalt-precorrin-8X <-> S-adenosyl-L-methionine + cobalt-precorrin-7 | intracellular | 2.1.1.196 | ETAF_1808 | -
MNXR32098_i: S-adenosyl-L-methionine:precorrin-4 C20-methyltransferase | H(+) + precorrin-3A(7-) + S-adenosyl-L-homocysteine <-> S-adenosyl-L-methionine + dihydrosirohydrochlorin | intracellular | 2.1.1.130 | ETAF_1802 | -
MNXR4114_i: S-adenosyl-L-methionine:precorrin-3B C17-methyltransferase | 2 H(+) + precorrin-4(8-) + S-adenosyl-L-homocysteine <-> precorrin-3B(7-) + S-adenosyl-L-methionine | intracellular | 2.1.1.131 | ETAF_1805 | -
MNXR4113_i: S-adenosyl-L-methionine:precorrin-4 C11 methyltransferase | H(+) + precorrin-5(8-) + S-adenosyl-L-homocysteine <-> precorrin-4(8-) + S-adenosyl-L-methionine | intracellular | 2.1.1.133 | ETAF_1807 | -
MNXR60511_i: S-adenosyl-L-methionine:cobalt-precorrin-5B (C1)-methyltransferase | 2 H(+) + S-adenosyl-L-homocysteine + cobalt-precorrin-6A <-> S-adenosyl-L-methionine + Cobalt-precorrin 5B | intracellular | 2.1.1.195 | ETAF_1810 | -
MNXR60510_i: cobalt-precorrin 5A acylhydrolase | H(+) + acetaldehyde + Cobalt-precorrin 5B <-> 2 H(+) + H2O + cobalt-precorrin 5 | intracellular | 3.7.1.12 | ETAF_1806 | -
MNXR55165_i: R05812 | H(+) + cobalt-precorrin-6A + NADPH <-> NADP(+) + cobalt-dihydro-precorrin 6 | intracellular | 1.3.1.54 | ETAF_1804 | -
MNXR48203_i: L-glutamate-semialdehyde: NADP+ oxidoreductase(L-glutamyl-tRNA(Glu)-forming) | H(+) + NADPH + L-glutamyl-tRNA(Glu) <-> (S)-4-amino-5-oxopentanoic acid zwitterion + NADP(+) + tRNA(Glu) | intracellular | 1.2.1.70 | ETAF_1301 | -
MNXR2422_i: (S)-4-Amino-5-oxopentanoate 4,5-aminomutase | 5-aminolevulinate <-> (S)-4-amino-5-oxopentanoic acid zwitterion | intracellular | 5.4.3.8 | ETAF_2518 | -
MNXR32809_i: precorrin-6Y:NADP+ oxidoreductase | H(+) + H(+) + precorrin-6A + NADPH <-> NADP(+) + precorrin-6B | intracellular | 1.3.1.54 | ETAF_1804 | -
MNXR48752_i: L-glutamate:tRNA(Glu) ligase (AMP-forming) | ATP + L-glutamate + tRNA(Glu) <-> diphosphate(3-) + AMP + L-glutamyl-tRNA(Glu) | intracellular | 6.1.1.17, 6.1.1.24 | ETAF_1064 | -
MNXR356_i: R05222 | H(+) + GTP + adenosylcobinamide phosphate(1-) <-> diphosphate(3-) + adenosylcobinamide-GDP | intracellular | 2.7.7.62 | ETAF_1797 | -
MNXR496_i: R05223 | H(+) + GMP(3-) + adenosylcobalamin <-> adenosylcobinamide-GDP + alpha-ribazole | intracellular | 2.7.8.26 | ETAF_1435 | -
MNXR4671_i: R04594 | alpha-ribazole + phosphate <-> alpha-ribazole 5'-phosphate(2-) + H2O | intracellular | 3.1.3.73 | ETAF_1436 | -
MNXR3837_i: Nicotinate-nucleotide:dimethylbenzimidazole phospho-D-ribosyltransferase | H(+) + alpha-ribazole 5'-phosphate(2-) + nicotinate <-> 5,6-dimethylbenzimidazole + nicotinate beta-D-ribonucleotide | intracellular | 2.4.2.21 | ETAF_1666 | -
MNXR59917_i: sirohydrochlorin cobalt-lyase | H(+) + cobalt-sirohydrochlorin <-> Co(2+) + sirohydrochlorin | intracellular | 4.99.1.3 | ETAF_1803 | -
MNXR1272_i: Coproporphyrinogen:oxygen oxidoreductase(decarboxylating) | 2 H(+) + dioxygen + coproporphyrinogen III(4-) <-> 2 CO(2) + 2 H2O + protoporphyrinogen(2-) | intracellular | 1.3.3.3 | ETAF_1051 or ETAF_0234 or ETAF_1620 or ETAF_3160 | -
MNXR5288_i: Uroporphyrinogen-III carboxy-lyase | 4 H(+) + uroporphyrinogen III(8-) <-> 4 CO(2) + coproporphyrinogen III(4-) | intracellular | 4.1.1.37 | ETAF_0153 | -
MNXR5289_i: Uroporphyrinogen I carboxy-lyase | 4 H(+) + uroporphyrinogen I <-> 4 CO(2) + coproporphyrinogen I | intracellular | 4.1.1.37 | ETAF_0153 | -
MNXR5061_i: L-threonine-O-3-phosphate carboxy-lyase | H(+) + O-phosphonato-L-threonine(2-) <-> CO(2) + (R)-1-ammoniopropan-2-yl phosphate(1-) | intracellular | 4.1.1.81 | ETAF_1668 | -
MNXR469_i: adenosylcobyric acid:(R)-1-aminopropan-2-yl phosphate ligase | H(+) + ADP + adenosylcobinamide phosphate(1-) + phosphate <-> (R)-1-ammoniopropan-2-yl phosphate(1-) + ATP + adenosylcobyrate | intracellular | 6.3.1.10 | ETAF_1812 | -
MNXR36170_i: R05225 | 4 H(+) + 4 ADP + adenosylcobyrate + 4 L-glutamate + 4 phosphate <-> adenosylcob(III)yrinate a,c-diamide + 4 H2O + 4 ATP + 4 L-glutamine zwitterion | intracellular | 6.3.5.10 | ETAF_1667 | -
MNXR55175_i: ATP:cob(I)yrinic acid-a,c-diamide Cobeta-adenosyltransferase | H(+) + ATP + Cob(I)yrinate a,c diamide <-> adenosylcob(III)yrinate a,c-diamide + triphosphate(4-) | intracellular | 2.5.1.17 | ETAF_1437 | -
MNXR1053_i: ATP:cobinamide Cobeta-adenosyltransferase | H(+) + cob(I)inamide + ATP <-> triphosphate(4-) + adenosylcobinamide | intracellular | 2.5.1.17 | ETAF_1437 | -
MNXR495_i: R05221 | H(+) + ADP + adenosylcobinamide phosphate(1-) <-> ATP + adenosylcobinamide | intracellular | 2.7.1.156 | ETAF_1797 | -
MNXR60183_i: R06558 | H(+) + GTP + adenosylcobinamide <-> H(+) + GDP(2-) + adenosylcobinamide phosphate(1-) | intracellular | 2.7.1.156 | ETAF_1797 | -
MNXR468_i: adenosylcobyric acid:(R)-1-aminopropan-2-ol ligase (ADP-forming) | H(+) + adenosylcobinamide + ADP + phosphate <-> (2R)-2-hydroxypropylammonium + ATP + adenosylcobyrate | intracellular | 6.3.1.10 | ETAF_1812 | -
MNXR494_i: adenosylcobinamide amidohydrolase | H2O + adenosylcobinamide <-> (2R)-2-hydroxypropylammonium + adenosylcobyrate | intracellular | 3.5.1.90 | ETAF_1812 | -
MNXR36169_i: R05224 | 2 H2O + 2 ATP + 2 L-glutamine zwitterion + hydrogenobyrinate <-> 2 H(+) + 2 ADP + 2 L-glutamate + 2 phosphate + hydrogenobyrinate a,c-diamide | intracellular | 6.3.5.9 | ETAF_1813 | -
MNXR36227_i: cobyrinate:L-glutamine amido-ligase (ADP-forming) | 2 H(+) + 2 ADP + 2 L-glutamate + 2 phosphate + cob(II)yrinic acid a,c diamide(4-) <-> cob(II)yrinate(6-) + 2 H2O + 2 ATP + 2 L-glutamine zwitterion | intracellular | 6.3.5.11 | ETAF_1813 | -
MNXR55166_i: R05814 | cob(II)yrinate(6-) <-> cobalt-precorrin-8X | intracellular | 5.4.1.2 | ETAF_1811 | -
MNXR61165_i: protoporphyrinogen IX:menaquinone oxidoreductase | Protoporphyrin + 3 Menaquinol <-> protoporphyrinogen(2-) + 3 Menaquinone | intracellular | 1.3.5.3 | ETAF_0135 | -
MNXR56673_i: protoporphyrinogen-IX:oxygen oxidoreductase | 3 hydrogen peroxide + Protoporphyrin <-> protoporphyrinogen(2-) + 3 dioxygen | intracellular | 1.3.3.4 | ETAF_0135 | -
MNXR5287_i: Hydroxymethylbilane hydro-lyase(cyclizing) | H2O + uroporphyrinogen III(8-) <-> preuroporphyrinogen(8-) | intracellular | 4.2.1.75 | ETAF_0089 | -
MNXR2980_i: porphobilinogen:(4-[2-carboxyethyl]-3-[carboxymethyl]pyrrol-2-yl)methyltransferase (hydrolysing) | H2O + 4 porphobilinogen(1-) <-> 4 NH4(+) + preuroporphyrinogen(8-) | intracellular | 2.5.1.61, 4.2.1.24, 4.3.1.8 | ETAF_0090 | -
MNXR59111_i: NADH:cob(III)alamine oxidoreductase | H(+) + 2 H2O + NAD(+) + 2 cob(II)alamin <-> 2 H(+) + NADH(2-) + 2 hydroxocobalamin | intracellular | 1.16.1.3 | ETAF_0131 | -
MNXR4380_i: 5-aminolevulinate hydro-lyase (adding 5-aminolevulinate and cyclizing; porphobilinogen-forming) | H(+) + 2 H2O + porphobilinogen(1-) <-> 2 5-aminolevulinate | intracellular | 4.2.1.24 | ETAF_0127 | -
MNXR32101_i: Precorrin 8X 11,12-methylmutase | H(+) + precorrin-8X(7-) <-> hydrogenobyrinate | intracellular | 5.4.1.2 | ETAF_1811 | -
MNXR5062_i: ATP:L-threonine O-phosphotransferase | H(+) + O-phosphonato-L-threonine(2-) + ADP <-> L-threonine zwitterion + ATP | intracellular | 2.7.1.177 | ETAF_1814 | -

Genes: ETAF_0234, ETAF_1620, ETAF_3160, ETAF_1051, ETAF_0131, ETAF_2751, ETAF_0956, ETAF_0153, ETAF_0089, ETAF_0088, ETAF_2944, ETAF_0090, ETAF_0127, ETAF_2518, ETAF_1301, ETAF_1064, ETAF_1803, ETAF_1802, ETAF_1805, ETAF_1807, ETAF_1804, ETAF_1809, ETAF_1808, ETAF_1811, ETAF_1813, ETAF_1437, ETAF_1667, ETAF_1797, ETAF_1668, ETAF_1435, ETAF_1436, ETAF_1666, ETAF_1812, ETAF_1806, ETAF_1810, ETAF_0135, ETAF_1814